One subsystem of Burkholderia pseudomallei K96243 (ModelSEED/ProjectNotebooks), a genome-scale metabolic model of Burkholderia pseudomallei K96243: 28 reactions and 40 genes.
The model file names no subsystems; reactions are grouped by the subsystem or pathway that their identifiers have in BiGG, VMH, KEGG or MetaCyc, so a group may be only a fragment of its pathway.

1. 3-Phosphoserine:2-oxoglutarate aminotransferase, EC 2.6.1.52
   2-Oxoglutarate + phosphoserine <=> 3-Phosphonooxypyruvate + L-Glutamate  (cytosol)
   Genes: peg_4456 or peg_4865

2. 3-Phospho-D-glycerate:NAD+ 2-oxidoreductase, EC 1.1.1.95
   3-Phosphoglycerate + NAD <=> 3-Phosphonooxypyruvate + H+ + NADH  (cytosol)
   Genes: peg_3599 or peg_2720 or peg_1388 or peg_2639

3. ATP:L-aspartate 4-phosphotransferase, EC 2.7.2.4
   H+ + L-Aspartate + ATP <=> 4-Phospho-L-aspartate + ADP  (cytosol)
   Genes: peg_4504

4. L-Aspartate-4-semialdehyde:NADP+ oxidoreductase (phosphorylating), EC 1.2.1.11
   4-Phospho-L-aspartate + NADPH => L-Aspartate4-semialdehyde + Phosphate + NADP  (cytosol)
   Genes: peg_1752

5. L-Homoserine:NAD+ oxidoreductase, EC 1.1.1.3
   NAD + L-Homoserine <=> H+ + L-Aspartate4-semialdehyde + NADH  (cytosol)
   Genes: peg_4195

6. L-Homoserine:NADP+ oxidoreductase, EC 1.1.1.3
   NADP + L-Homoserine <=> H+ + L-Aspartate4-semialdehyde + NADPH  (cytosol)
   Genes: peg_4195

7. p-cumic alcohol:NAD+ oxidoreductase, EC 1.2.1.8
   NAD + H2O + Betaine aldehyde <=> 2 H+ + NADH + BET  (cytosol)
   Genes: peg_1380

8. p-Cumic alcohol:NADP+ oxidoreductase, EC 1.2.1.8
   NADP + H2O + Betaine aldehyde <=> 2 H+ + BET + NADPH  (cytosol)
   Genes: peg_1380

9. D-Glycerate:NADP+ 2-oxidoreductase, EC 1.1.1.26, 1.1.1.29, 1.1.1.81
   Glycerate + NAD <=> H+ + NADH + Hydroxypyruvate  (cytosol)
   Genes: peg_4977

10. D-Glycerate:NADP+ 2-oxidoreductase, EC 1.1.1.79, 1.1.1.81
   Glycerate + NADP <=> H+ + NADPH + Hydroxypyruvate  (cytosol)
   Genes: peg_4977

11. L-Serine:pyruvate aminotransferase, EC 2.6.1.51
   L-Serine + Pyruvate <=> L-Alanine + Hydroxypyruvate  (cytosol)
   Genes: peg_4815

12. D-serine ammonia-lyase, EC 4.3.1.18
   D-Serine => NH3 + Pyruvate  (cytosol)
   Genes: peg_2063

13. Sarcosine:oxygen oxidoreductase (demethylating), EC 1.5.3.1
   Sarcosine + O2 + H2O => Glycine + H2O2 + Formaldehyde  (cytosol)
   Genes: peg_1396 and peg_1395 and peg_1394 and peg_1393

14. L-Threonine acetaldehyde-lyase, EC 4.1.2.5
   L-Threonine <=> Glycine + Acetaldehyde  (cytosol)
   Genes: peg_534

15. glycine:lipoylprotein oxidoreductase (decarboxylating and, EC 1.4.4.2
   Glycine + H+ + Lipoylprotein => S-Aminomethyldihydrolipoylprotein + CO2  (cytosol)
   Genes: peg_5210

16. S-aminomethyldihydrolipoylprotein:(6S)-tetrahydrofolate, EC 2.1.2.10
   S-Aminomethyldihydrolipoylprotein + Tetrahydrofolate => Dihydrolipolprotein + 5-10-Methylenetetrahydrofolate + NH3  (cytosol)
   Genes: peg_5208 and peg_5209

17. 5,10-Methylenetetrahydrofolate:glycine hydroxymethyltransferase, EC 2.1.2.1
   Glycine + 5-10-Methylenetetrahydrofolate + H2O <=> Tetrahydrofolate + L-Serine  (cytosol)
   Genes: peg_5365 or peg_615

18. L-serine ammonia-lyase, EC 4.2.1.13, 4.3.1.17, 4.3.1.19
   L-Serine => NH3 + Pyruvate  (cytosol)
   Genes: peg_1397 or peg_5212

19. L-Serine hydro-lyase (adding indoleglycerol-phosphate), EC 4.2.1.20
   Indoleglycerol phosphate + L-Serine <=> L-Tryptophan + Glyceraldehyde3-phosphate + H2O  (cytosol)
   Genes: peg_1745 and peg_1747

20. dihydrolipoylprotein:NAD+ oxidoreductase, EC 1.8.1.4
   NAD + Dihydrolipolprotein <=> H+ + NADH + Lipoylprotein  (cytosol)
   Genes: peg_5210 and peg_5209

21. Succinyl-CoA:glycine C-succinyl-transferase(decarboxylating), EC 2.3.1.29
   Glycine + Acetyl-CoA <=> L-2-Amino-acetoacetate + CoA  (cytosol)
   Genes: peg_379

22. L-Threonine:NAD+ oxidoreductase, EC 1.1.1.103
   NAD + L-Threonine <=> H+ + L-2-Amino-acetoacetate + NADH  (cytosol)
   Genes: peg_380

23. Aminoacetic acid:oxygen oxidoreductase (deaminating), EC 1.4.3.19, 1.4.3.2, 1.4.3.3
   Glycine + O2 + H2O => H2O2 + Glyoxalate + NH3  (cytosol)
   Genes: peg_5281

24. L-O-Phosphoserine phosphohydrolase, EC 3.1.3.3
   phosphoserine + H2O => H+ + Phosphate + L-Serine  (cytosol)
   Genes: peg_5530 or peg_3099 or peg_4395

25. ATP:L-homoserine O-phosphotransferase, EC 2.7.1.39
   L-Homoserine + ATP <=> ADP + O-Phospho-L-homoserine  (cytosol)
   Genes: peg_1826

26. O-Phospho-L-homoserine phospho-lyase (adding water), EC 4.2.3.1, 4.2.99.2
   O-Phospho-L-homoserine + H2O => H+ + Phosphate + L-Threonine  (cytosol)
   Genes: peg_4196

27. L-threonine ammonia-lyase, EC 4.3.1.19
   L-Threonine => 2-Oxobutyrate + NH3  (cytosol)
   Genes: peg_2375 or peg_1262 or peg_4219

28. ATP:(R)-glycerate 3-phosphotransferase, EC 2.7.1.31
   Glycerate + ATP <=> 3-Phosphoglycerate + ADP  (cytosol)
   Genes: peg_162 or peg_4053

Genes: peg_5210, peg_5209, peg_4456, peg_4865, peg_2375, peg_1262, peg_4219, peg_1752, peg_534, peg_4504, peg_1380, peg_4977, peg_2063, peg_1397, peg_5212, peg_4196, peg_380, peg_1396, peg_1395, peg_1394, peg_1393, peg_5530, peg_3099, peg_4395, peg_4815, peg_5365, peg_615, peg_1826, peg_4195, peg_1745, peg_1747, peg_379, peg_5281, peg_162, peg_4053, peg_3599, peg_2720, peg_1388, peg_2639, peg_5208

Subsystem: Glycine, serine and threonine metabolism